NAD biosynthesis from 2-amino-3-carboxymuconate semialdehyde in an organism or community that the file does not name
Subsystem of R_gnavus (DriesClose/Validation-PaRMMoSaHN), a genome-scale metabolic model of an organism or community that the file does not name. It holds 5 reactions and 3 genes.

1. ATP:nicotinamide-nucleotide adenylyltransferase, EC 2.7.7.18
   ATP + Nicotinamide ribonucleotide <-> PPi + NAD  (cytosol)
   Genes: BPNJPA_07995

2. Nicotinate-nucleotide:pyrophosphate phosphoribosyltransferase (carboxylating), EC 2.4.2.19
   H+ + PRPP + Quinolinate -> PPi + CO2 + Nicotinate ribonucleotide  (cytosol)
   Genes: BPNJPA_15105

3. ATP:nicotinamide-nucleotide adenylyltransferase, EC 2.7.7.18
   ATP + Nicotinate ribonucleotide <-> PPi + Deamido-NAD  (cytosol)
   Genes: BPNJPA_07995

4. deamido-NAD+:ammonia ligase (AMP-forming), EC 6.3.5.1
   NH3 + ATP + Deamido-NAD -> PPi + 2 H+ + NAD + AMP  (cytosol)
   Genes: BPNJPA_10820

5. Deamido-NAD+:L-glutamine amido-ligase (AMP-forming), EC 6.3.5.1
   H2O + ATP + L-Glutamine + Deamido-NAD -> PPi + 2 H+ + NAD + L-Glutamate + AMP  (cytosol)
   Genes: BPNJPA_10820